One subsystem of bin7.mdl (vicru93/Community-scale-metabolic-modelling-in-AD), a genome-scale metabolic model of an organism or community that the file does not name: 5 reactions.
The model file names no subsystems; reactions are grouped by the subsystem or pathway that their identifiers have in BiGG, VMH, KEGG or MetaCyc, so a group may be only a fragment of its pathway.

1. rxn03012, EC 3.5.99.-
   L-2-Amino-6-oxopimelate -> H2O + H+ + tetrahydrodipicolinate  (cytosol)

2. UDP-N-acetylmuramoyl-L-alanyl-D-glutamate:(L)-meso-2,6-diaminoheptanedioate gamma-ligase (ADP-forming), EC 6.3.2.13
   UDP-N-acetylmuramoyl-L-alanyl-D-glutamate + ATP + meso-2,6-Diaminopimelate -> UDP-N-acetylmuramoyl-L-alanyl-D-gamma-glutamyl-meso-2-6-diaminopimelate + ADP + Phosphate + H+  (cytosol)

3. UDP-N-acetylmuramoyl-L-alanyl-D-glutamyl-meso-2,6-diaminoheptanedioate:D-alanyl-D-alanine ligase(ADP-forming), EC 6.3.2.10, 6.3.2.15
   ATP + Ala-Ala + UDP-N-acetylmuramoyl-L-alanyl-D-gamma-glutamyl-meso-2-6-diaminopimelate -> ADP + Phosphate + H+ + UDP-N-acetylmuramoyl-L-alanyl-D-glutamyl-6-carboxy-L-lysyl-D-alanyl- D-alanine  (cytosol)

4. meso-2,6-diaminoheptanedioate carboxy-lyase (L-lysine-forming), EC 4.1.1.20
   H+ + meso-2,6-Diaminopimelate -> CO2 + L-Lysine  (cytosol)

5. 2,3,4,5-Tetrahydrodipicolinate:NADP+ oxidoreductase, EC 1.3.1.26
   NADPH + H+ + Dihydrodipicolinate -> NADP + tetrahydrodipicolinate  (cytosol)

Subsystem: Lysine biosynthesis